Organism: Bos taurus
Category: Metabolic
Propagated by homology from PW035769

Description
A triglyceride (TG, triacylglycerol, TAG, or triacylglyceride) is an ester derived from glycerol and three fatty acids. Triglycerides are the main constituents of body fat in humans and other animals, as well as vegetable fat. They are also present in the blood to enable the bidirectional transference of adipose fat and blood glucose from the liver, and are a major component of human skin oils. (Wikipedia) De novo biosynthesis of triglycerides is also known as the phosphatidic acid pathway, and it is mainly associated with the liver and adipose tissue. All membrane-localized enzymes are coloured dark green in the image. First, dihydroxyacetone phosphate (or glycerone phosphate) from glycolysis is used by the cytosolic enzyme glycerol-3-phosphate dehydrogenase [NAD(+)] to synthesize sn-glycerol 3-phosphate. Second, the mitochondrial outer membrane enzyme glycerol-3-phosphate acyltransferase esterifies an acyl-group to the sn-1 position of sn-glycerol 3-phosphate to form 1-acyl-sn-glycerol 3-phosphate (lysophosphatidic acid or LPA). The next three steps are localized to the endoplasmic reticulum membrane. The enzyme 1-acyl-sn-glycerol-3-phosphate acyltransferase converts LPA into phosphatidic acid (1,2-diacyl-sn-glycerol 3-phosphate) by esterifying an acyl-group to the sn-2 position of the glycerol backbone. Next, magnesium-dependent phosphatidate phosphatase catalyzes the conversion of phosphatidic acid into diacylglycerol. Last, the enzyme diacylglycerol O-acyltransferase synthesizes triacylglycerol from diacylglycerol and a fatty acyl-CoA.

Reactions among these elements
1. Dihydroxyacetone phosphate + NADH => Glycerol 3-phosphate + NAD; catalysed by Glycerol-3-phosphate dehydrogenase [NAD(+)], cytoplasmic (GPD1)
2. Meadoyl-CoA + Glycerol 3-phosphate => Coenzyme A + LysoPA(20:3(5Z,8Z,11Z)/0:0); catalysed by Glycerol-3-phosphate acyltransferase (GNPAT)
3. LysoPA(20:3(5Z,8Z,11Z)/0:0) + Stearoyl-CoA => Coenzyme A + PA(20:3(5Z,8Z,11Z)/18:0); catalysed by 1-Acyl-sn-glycerol-3-phosphate acyltransferase
4. PA(20:3(5Z,8Z,11Z)/18:0) + Water => DG(20:3(5Z,8Z,11Z)/18:0/0:0) + Phosphate; catalysed by Phosphatidate phosphatase
5. DG(20:3(5Z,8Z,11Z)/18:0/0:0) + Dihomo-γ-Linolenoyl-CoA => TG(20:3(5Z,8Z,11Z)/18:0/20:3(8Z,11Z,14Z)) + Coenzyme A; catalysed by Diacylglycerol O-acyltransferase

Proteins
Glycerol-3-phosphate dehydrogenase [NAD(+)], cytoplasmic (GPD1, Q5EA88)

Metabolites
Coenzyme A; DG(20:3(5Z,8Z,11Z)/18:0/0:0); Dihomo-γ-Linolenoyl-CoA; Dihydroxyacetone phosphate; Glycerol 3-phosphate; Hydrogen Ion; LysoPA(20:3(5Z,8Z,11Z)/0:0); Meadoyl-CoA; NAD; NADH; PA(20:3(5Z,8Z,11Z)/18:0); Phosphate; Stearoyl-CoA; TG(20:3(5Z,8Z,11Z)/18:0/20:3(8Z,11Z,14Z)); Water

Pathway: De Novo Triacylglycerol Biosynthesis TG(20:3(5Z,8Z,11Z)/18:0/20:3(8Z,11Z,14Z)) (PW162112)